Squalene and cholesterol synthesis in Staphylococcus aureus subsp aureus 21331
Subsystem of AGORA2 Staphylococcus aureus subsp aureus 21331, a genome-scale metabolic model of Staphylococcus aureus subsp aureus 21331, version 2.01. It holds 5 reactions and 5 genes.

- CoA + H+ + Hydroxymethylglutaryl-CoA ⇌ Acetoacetyl-CoA + Acetyl-CoA + H2O in the cytosol. Hydroxymethylglutaryl CoA synthase (EC 2.3.3.10), encoded by SA21331_RS15830.
- ATP + (R)-mevalonate → (R)-5-phosphonatomevalonate(3-) + ADP + H+ in the cytosol. Mevalonate Kinase (ATP) Cytosol, encoded by SA21331_RS09575.
- (R)-5-phosphonatomevalonate(3-) + ATP → (R)-5-Diphosphomevalonate + ADP in the cytosol. Phosphomevalonate Kinase, Cytosol, encoded by SA21331_RS09565.
- (R)-5-Diphosphomevalonate + ATP → ADP + CO2 + Isopentenyl diphosphate + phosphate in the cytosol. Diphosphomevalonate Decarboxylase, Cytosol, encoded by SA21331_RS09570.
- Isopentenyl diphosphate ⇌ Dimethylallyl diphosphate in the cytosol. Isopentenyl-Diphosphate D-Isomerase (EC 5.3.3.2), encoded by SA21331_RS11410.